The Consensus Genome-Scale Metabolic Model of Yeast (hongzhonglu/digital_cell_course): Glycolysis / gluconeogenesis
Organism: Saccharomyces cerevisiae S288C
25 reactions and 42 genes.

1. mitochondrial alcohol dehydrogenase, EC 1.1.1.1
   acetaldehyde + H+ + NADH -> ethanol + NAD  (mitochondrion)
   Genes: ADH4 or ADH3
   Evidence: PMID 12499363
   KEGG R00754; MetaNetX MNXR95725

2. D-fructose 1-phosphate D-glyceraldehyde-3-phosphate-lyase, EC 4.1.2.13
   D-fructose 1-phosphate <-> D-glyceraldehyde + dihydroxyacetone phosphate  (cytoplasm)
   Genes: FBA1
   KEGG R02568; MetaNetX MNXR99460

3. fructose-bisphosphate aldolase, EC 4.1.2.13
   D-fructose 1,6-bisphosphate <-> dihydroxyacetone phosphate + glyceraldehyde 3-phosphate  (cytoplasm)
   Genes: FBA1
   Evidence: PMID 8435847
   MetaNetX MNXR124532

4. sedoheptulose 1,7-bisphosphate D-glyceraldehyde-3-phosphate-lyase, EC 4.1.2.13
   sedoheptulose 1,7-bisphosphate <-> D-erythrose 4-phosphate + dihydroxyacetone phosphate  (cytoplasm)
   Genes: FBA1
   KEGG R01829; MetaNetX MNXR99461

5. triose-phosphate isomerase, EC 5.3.1.1
   dihydroxyacetone phosphate <-> glyceraldehyde 3-phosphate  (cytoplasm)
   Genes: TPI1
   Evidence: PMID 6759603
   KEGG R01015; MetaNetX MNXR104918

6. glyceraldehyde-3-phosphate dehydrogenase, EC 1.2.1.12
   glyceraldehyde 3-phosphate + NAD + phosphate <-> 1,3-bisphospho-D-glycerate + H+ + NADH  (cytoplasm)
   Genes: TDH3 or TDH1 or TDH2
   Evidence: PMID 3905788
   KEGG R01061; MetaNetX MNXR100040

7. diphosphoglyceromutase, EC 5.4.2.11
   1,3-bisphospho-D-glycerate <-> 2,3-bisphospho-D-glyceric acid + H+  (cytoplasm)
   Genes: GPM1
   Evidence: PMID 6313356
   KEGG R01662; MetaNetX MNXR107112

8. phosphoglycerate kinase, EC 2.7.2.3
   1,3-bisphospho-D-glycerate + ADP <-> 3-phosphonato-D-glycerate(3-) + ATP  (cytoplasm)
   Genes: PGK1
   Evidence: PMID 6347186
   KEGG R01512; MetaNetX MNXR102538

9. phosphoglycerate mutase, EC 5.4.2.11
   3-phosphonato-D-glycerate(3-) <-> 2-phospho-D-glyceric acid  (cytoplasm)
   Genes: YOR283W or GPM1
   Evidence: PMID 3033435
   KEGG R01518; MetaNetX MNXR102547

10. enolase, EC 4.2.1.11
   2-phospho-D-glyceric acid <-> H2O + phosphoenolpyruvate  (cytoplasm)
   Genes: ERR2 or ENO1 or ENO2 or ERR3 or ERR1
   Evidence: PMID 7520111
   KEGG R00658; MetaNetX MNXR97932

11. pyruvate kinase, EC 2.7.1.40
   ADP + H+ + phosphoenolpyruvate -> ATP + pyruvate  (cytoplasm)
   Genes: CDC19 or PYK2
   Evidence: PMID 6185493
   KEGG R00200; MetaNetX MNXR103371

12. pyruvate decarboxylase, EC 4.1.1.-, 4.1.1.1, 4.1.1.43, 4.1.1.74
   H+ + pyruvate -> acetaldehyde + carbon dioxide  (cytoplasm)
   Genes: PDC6 or PDC1 or PDC5
   KEGG R00224; MetaNetX MNXR103379

13. aldehyde dehydrogenase (acetaldehyde, NADP), EC 1.2.1.4
   acetaldehyde + H2O + NADP(+) -> acetate + 2 H+ + NADPH  (cytoplasm)
   Genes: ALD6
   Evidence: PMID 15256563
   KEGG R00711; MetaNetX MNXR95750

14. pyruvate decarboxylase (acetoin-forming), EC 4.1.1.-, 4.1.1.1, 4.1.1.43, 4.1.1.74
   acetaldehyde + H+ + pyruvate -> (R)-acetoin + carbon dioxide  (cytoplasm)
   Genes: PDC6 or PDC1 or PDC5
   Evidence: PMID 12902239
   MetaNetX MNXR103380

15. alcohol dehydrogenase, (acetaldehyde to ethanol), EC 1.1.1.1
   acetaldehyde + H+ + NADH -> ethanol + NAD  (cytoplasm)
   Genes: ADH5 or ADH1
   Evidence: PMID 12499363
   KEGG R00754; MetaNetX MNXR95725

16. acetaldehyde dehydrogenase, EC 1.2.1.3
   acetaldehyde + H2O + NAD -> acetate + 2 H+ + NADH  (cytoplasm)
   Genes: HFD1 or ALD2 or ALD5 or ALD4
   KEGG R00710; MetaNetX MNXR95749
   Note: MetaNetX ID curated (PR #220) | KEGG ID curated (PR #220) | model.S(601,851) curated (PR #222)

17. hexokinase (D-fructose:ATP), EC 2.7.1.1
   ATP + D-fructose -> ADP + D-fructose 6-phosphate + H+  (cytoplasm)
   Genes: NGK1 or HXK1 or HXK2
   KEGG R00760; MetaNetX MNXR106668

18. glucose-6-phosphate isomerase, EC 5.3.1.9
   D-glucose 6-phosphate <-> D-fructose 6-phosphate  (cytoplasm)
   Genes: PGI1
   Evidence: PMID 8435847
   KEGG R00771; MetaNetX MNXR106678
   Note: alternative MetaNetX ID MNXR130328 (PR #220)

19. phosphofructokinase, EC 2.7.1.11
   ATP + D-fructose 6-phosphate -> ADP + D-fructose 1,6-bisphosphate + H+  (cytoplasm)
   Genes: PFK1 and PFK2
   Evidence: PMID 3007939
   KEGG R00756; MetaNetX MNXR106666

20. hexokinase (D-glucose:ATP), EC 2.7.1.1, 2.7.1.2
   ATP + D-glucose -> ADP + D-glucose 6-phosphate + H+  (cytoplasm)
   Genes: NGK1 or GLK1 or HXK1 or HXK2 or EMI2
   Evidence: PMID 6394965
   KEGG R00299; MetaNetX MNXR100612

21. hexokinase (D-mannose:ATP), EC 2.7.1.1
   ATP + D-mannose -> ADP + D-mannose 6-phosphate + H+  (cytoplasm)
   Genes: NGK1 or HXK1 or HXK2
   KEGG R01326; MetaNetX MNXR95795

22. pyruvate dehydrogenase, EC 1.2.4.1, 1.8.1.4, 2.3.1.12
   coenzyme A + NAD + pyruvate -> acetyl-CoA + carbon dioxide + NADH  (mitochondrion)
   Genes: PDB1 and PDA1 and LPD1 and PDX1 and LAT1
   Evidence: PMID 8433986
   KEGG R00209; MetaNetX MNXR102425

23. alpha-D-Glucose 6-phosphate ketol-isomerase, EC 5.1.3.15
   alpha-D-Glucose 6-phosphate <-> beta-D-Glucose 6-phosphate  (cytoplasm)
   Genes: YMR099C
   KEGG R02739; MetaNetX MNXR99911
   Note: added after new annotation (PR #142)

24. phosphofructokinase (s7p), EC 2.7.1.11
   ATP + sedoheptulose 7-phosphate -> ADP + H+ + sedoheptulose 1,7-bisphosphate  (cytoplasm)
   Genes: PFK1 and PFK2
   KEGG R01843; MetaNetX MNXR102510

25. sedoheptulose bisphosphatase, EC 3.1.3.37
   H2O + sedoheptulose 1,7-bisphosphate -> phosphate + sedoheptulose 7-phosphate  (cytoplasm)
   Genes: SHB17
   Evidence: PMID 21663798, 22672422
   KEGG R01845; MetaNetX MNXR104279
   Note: model.S(610,855) curated (PR #222)